Lysine biosynthesis in Porphyromonas gingivalis
Subsystem of 837.83 (emmamglass/reconstructor), a genome-scale metabolic model of Porphyromonas gingivalis. It holds 9 reactions and 10 genes.
The model file names no subsystems; reactions are grouped by the subsystem or pathway that their identifiers have in BiGG, VMH, KEGG or MetaCyc, so a group may be only a fragment of its pathway.
Gene identifiers with a prefix, such as pgi:PG_0806, appear to be sequence matches in KEGG and can belong to other species.

reaction | equation | compartment | EC | gene rule | PMID
meso-2,6-diaminoheptanedioate:NADP+ oxidoreductase (deaminating) | meso-2,6-Diaminopimelate + H2O + NADP <-> L-2-Amino-6-oxopimelate + NADPH + NH3 + H+ | cytosol | 1.4.1.16 | pgi:PG_0806 | -
N-Succinyl-LL-2,6-diaminoheptanedioate amidohydrolase | N-Succinyl-L-2,6-diaminopimelate + H2O <-> LL-2,6-Diaminopimelate + Succinate | cytosol | 3.5.1.18 | sda:GGS_0373 | -
(S)-2,3,4,5-tetrahydropyridine-2,6-dicarboxylate:NAD(P)+ oxidoreductase | tetrahydrodipicolinate + NAD <-> Dihydrodipicolinate + NADH + H+ | cytosol | 1.3.1.26 | pgi:PG_2002 | -
(S)-2,3,4,5-tetrahydropyridine-2,6-dicarboxylate:NAD(P)+ oxidoreductase | NADP + tetrahydrodipicolinate <-> NADPH + H+ + Dihydrodipicolinate | cytosol | 1.3.1.26 | pgi:PG_2002 | -
DAP-decarboxylase | H+ + meso-2,6-Diaminopimelate -> CO2 + L-Lysine | cytosol | 4.1.1.20 | pgi:PG_2188 | -
N6-(L-1,3-Dicarboxypropyl)-L-Lysine:Nad+ Oxidoreductase (L-Lysine-Forming) | Saccharopine + H2O + NAD <-> NADH + 2-Oxoglutarate + L-Lysine + H+ | cytosol | 1.5.1.7 | pgi:PG_0677 | -
2-Aminoadipic Aminotransferase | L-2-Aminoadipate + 2-Oxoglutarate <-> 2-Oxoadipate + L-Glutamate | cytosol | 2.6.1.39 | has:Halsa_2304 | -
Udp-N-Acetylmuramoyl-L-Alanyl-D-Glutamate:(L)-Meso-2,6-Diaminoheptanedioate Gamma-Ligase (Adp-Forming) | UDP-N-acetylmuramoyl-L-alanyl-D-glutamate + ATP + meso-2,6-Diaminopimelate -> UDP-N-acetylmuramoyl-L-alanyl-D-gamma-glutamyl-meso-2-6-diaminopimelate + ADP + Phosphate + H+ | cytosol | 6.3.2.13 | pgi:PG_0576 | -
UDP-N-acetylmuramoyl-L-alanyl-D-glutamyl-meso-2,6-diaminopimeloyl-D-alanyl-D-alanine synthetase | Ala-Ala + UDP-N-acetylmuramoyl-L-alanyl-D-gamma-glutamyl-meso-2-6-diaminopimelate + ATP <-> UDP-N-acetylmuramoyl-L-alanyl-D-glutamyl-6-carboxy-L-lysyl-D-alanyl- D-alanine + ADP + Phosphate + H+ | cytosol | 6.3.2.10, 6.3.2.15 | hmo:HM1_1592 or pgt:PGTDC60_1102 or net:Neut_0908 | -